Rhodosporidium toruloides-GEM_v1.3.0 (SysBioChalmers/MESBcourse): Reactions with no subsystem (part 10 of 10)
Organism: Rhodotorula toruloides NP11
1606 reactions and 311 genes.

1469. episteryl ester hydrolase (16:1), lipid particle, EC 3.1.1.13
   H2O + episteryl palmitoleate → H+ + palmitoleate + episterol  (lipid particle)
   Genes: RHTO_01062
   Note: Included by getModelFromHomology

1470. episteryl oleate transport, ER membrane-lipid particle
   episteryl oleate [endoplasmic reticulum membrane] ⇌ episteryl oleate [lipid particle]
   Note: Modeling reaction required for intercellular transport, gene unknown

1471. episteryl ester hydrolase (18:1), lipid particle, EC 3.1.1.13
   H2O + episteryl oleate → H+ + oleate + episterol  (lipid particle)
   Genes: RHTO_01062
   Note: Included by getModelFromHomology

1472. fecosteryl palmitoleate transport, ER membrane-lipid particle
   fecosteryl palmitoleate [endoplasmic reticulum membrane] ⇌ fecosteryl palmitoleate [lipid particle]
   Note: Modeling reaction required for intercellular transport, gene unknown

1473. fecosteryl ester hydrolase (16:1), lipid particle, EC 3.1.1.13
   H2O + fecosteryl palmitoleate → fecosterol + H+ + palmitoleate  (lipid particle)
   Genes: RHTO_01062
   Note: Included by getModelFromHomology

1474. fecosteryl oleate transport, ER membrane-lipid particle
   fecosteryl oleate [endoplasmic reticulum membrane] ⇌ fecosteryl oleate [lipid particle]
   Note: Modeling reaction required for intercellular transport, gene unknown

1475. fecosteryl ester hydrolase (18:1), lipid particle, EC 3.1.1.13
   H2O + fecosteryl oleate → fecosterol + H+ + oleate  (lipid particle)
   Genes: RHTO_01062
   Note: Included by getModelFromHomology

1476. lanosteryl palmitoleate transport, ER membrane-lipid particle
   lanosteryl palmitoleate [endoplasmic reticulum membrane] ⇌ lanosteryl palmitoleate [lipid particle]
   Note: Modeling reaction required for intercellular transport, gene unknown

1477. lanosteryl ester hydrolase (16:1), lipid particle, EC 3.1.1.13
   H2O + lanosteryl palmitoleate → H+ + palmitoleate + lanosterol  (lipid particle)
   Genes: RHTO_01062
   Note: Included by getModelFromHomology

1478. lanosteryl oleate transport, ER membrane-lipid particle
   lanosteryl oleate [endoplasmic reticulum membrane] ⇌ lanosteryl oleate [lipid particle]
   Note: Modeling reaction required for intercellular transport, gene unknown

1479. lanosteryl ester hydrolase (18:1), lipid particle, EC 3.1.1.13
   H2O + lanosteryl oleate → H+ + oleate + lanosterol  (lipid particle)
   Genes: RHTO_01062
   MetaNetX MNXR119160
   Note: Included by getModelFromHomology

1480. zymosteryl palmitoleate transport, ER membrane-lipid particle
   zymosteryl palmitoleate [endoplasmic reticulum membrane] ⇌ zymosteryl palmitoleate [lipid particle]
   Note: Modeling reaction required for intercellular transport, gene unknown

1481. zymosteryl ester hydrolase (16:1), lipid particle, EC 3.1.1.13
   H2O + zymosteryl palmitoleate → H+ + zymosterol + palmitoleate  (lipid particle)
   Genes: RHTO_01062
   Note: Included by getModelFromHomology

1482. zymosteryl oleate transport, ER membrane-lipid particle
   zymosteryl oleate [endoplasmic reticulum membrane] ⇌ zymosteryl oleate [lipid particle]
   Note: Modeling reaction required for intercellular transport, gene unknown

1483. zymosteryl ester hydrolase (18:1), lipid particle, EC 3.1.1.13
   H2O + zymosteryl oleate → H+ + zymosterol + oleate  (lipid particle)
   Genes: RHTO_01062
   Note: Included by getModelFromHomology

1484. cerotic acid transport, cell envelope-ER membrane
   cerotic acid [cell envelope] ⇌ cerotic acid [endoplasmic reticulum membrane]
   Note: Modeling reaction required for intercellular transport, gene unknown

1485. cerotic acid transport, ER membrane-lipid particle
   cerotic acid [endoplasmic reticulum membrane] ⇌ cerotic acid [lipid particle]
   Note: Modeling reaction required for intercellular transport, gene unknown

1486. cerotic acid transport, ER membrane-ER
   cerotic acid [endoplasmic reticulum membrane] ⇌ cerotic acid [endoplasmic reticulum]
   Note: Modeling reaction required for intercellular transport, gene unknown

1487. zymosteryl palmitoleate transport, ER membrane-cell envelope
   zymosteryl palmitoleate [endoplasmic reticulum membrane] ⇌ zymosteryl palmitoleate [cell envelope]
   Note: Modeling reaction required for intercellular transport, gene unknown

1488. zymosteryl ester hydrolase (16:1), cell envelope, EC 3.1.1.13
   H2O + zymosteryl palmitoleate → H+ + zymosterol + palmitoleate  (cell envelope)
   Genes: RHTO_01062
   Note: Included by getModelFromHomology

1489. zymosteryl oleate transport, ER membrane-cell envelope
   zymosteryl oleate [endoplasmic reticulum membrane] ⇌ zymosteryl oleate [cell envelope]
   Note: Modeling reaction required for intercellular transport, gene unknown

1490. zymosteryl ester hydrolase (18:1), cell envelope, EC 3.1.1.13
   H2O + zymosteryl oleate → H+ + zymosterol + oleate  (cell envelope)
   Genes: RHTO_01062
   Note: Included by getModelFromHomology

1491. phosphate transport, ER-ER membrane
   phosphate [endoplasmic reticulum] → phosphate [endoplasmic reticulum membrane]
   Note: Modeling reaction required for intercellular transport, gene unknown

1492. H+ transport, mitochondrion-mitochondrial membrane
   H+ [mitochondrion] ⇌ H+ [mitochondrial membrane]
   Rhea 29667; MetaNetX MNXR98641;MNXR98643
   Note: Modeling reaction required for intercellular transport, gene unknown

1493. CMP transport, mitochondrion-mitochondrial membrane
   CMP [mitochondrion] ⇌ CMP [mitochondrial membrane]
   Note: Modeling reaction required for intercellular transport, gene unknown

1494. phosphate transport, mitochondrion-mitochondrial membrane
   phosphate [mitochondrion] ⇌ phosphate [mitochondrial membrane]
   Note: Modeling reaction required for intercellular transport, gene unknown

1495. diphosphate transport, mitochondrion-mitochondrial membrane
   diphosphate [mitochondrion] ⇌ diphosphate [mitochondrial membrane]
   Note: Modeling reaction required for intercellular transport, gene unknown

1496. non-growth associated maintenance pseudoreaction
   ATP + H2O → ADP + H+ + phosphate  (cytoplasm)
   Rhea 13065;24440; KEGG R00086; MetaNetX MNXR96131;MNXR102870;MNXR126199
   Note: Modeling reaction

1497. protein pseudoreaction
   0.2637 Ala-tRNA(Ala) + 0.16785 Arg-tRNA(Arg) + 0.06194 Asn-tRNA(Asn) + 0.13504 Asp-tRNA(Asp) + 0.024008 Cys-tRNA(Cys) + 0.088752 Gln-tRNA(Gln) + 0.15698 Glu-tRNA(Glu) + 0.17539 Gly-tRNA(Gly) + 0.054167 His-tRNA(His) + 0.087117 Ile-tRNA(Ile) + 0.22803 Leu-tRNA(Leu) + 0.10757 Lys-tRNA(Lys) + 0.041001 Met-tRNA(Met) + 0.082446 Phe-tRNA(Phe) + 0.17682 Pro-tRNA(Pro) + 0.22318 Ser-tRNA(Ser) + 0.14034 Thr-tRNA(Thr) + 0.031622 Trp-tRNA(Trp) + 0.05519 Tyr-tRNA(Tyr) + 0.15206 Val-tRNA(Val) → 0.2637 tRNA(Ala) + 0.16785 tRNA(Arg) + 0.06194 tRNA(Asn) + 0.13504 tRNA(Asp) + 0.024008 tRNA(Cys) + 0.088752 tRNA(Gln) + 0.15698 tRNA(Glu) + 0.17539 tRNA(Gly) + 0.054167 tRNA(His) + 0.087117 tRNA(Ile) + 0.22803 tRNA(Leu) + 0.10757 tRNA(Lys) + 0.041001 tRNA(Met) + 0.082446 tRNA(Phe) + 0.17682 tRNA(Pro) + 0.22318 tRNA(Ser) + 0.14034 tRNA(Thr) + 0.031622 tRNA(Trp) + 0.05519 tRNA(Tyr) + 0.15206 tRNA(Val) + protein  (cytoplasm)
   Note: Modeling reaction

1498. L-arginyl-tRNA(Arg):protein arginyltransferase, EC 2.3.2.8
   Arg-tRNA(Arg) + Protein ⇌ H+ + tRNA(Arg) + L-Arginyl-protein  (cytoplasm)
   Genes: RHTO_04920
   KEGG R03862; MetaNetX MNXR108483;MNXR136778
   Note: Included by getModelFromHomology

1499. D-aminoacyl-tRNA deacylase (DTD) (EC 3.1.1.96) (D-tyrosyl-tRNA(Tyr) deacylase) (Gly-tRNA(Ala) deacylase) (EC 3.1.1.-)
   H2O + D-tyrosyl-tRNA(Tyr) ⇌ H+ + tRNA(Tyr) + D-tyrosine  (cytoplasm)
   Genes: RHTO_05018
   Note: Included by getModelFromHomology

1500. Cytochrome c apocytochrome-c-lyase, EC 4.4.1.-, 4.4.1.17
   Cytochrome c ⇌ ferroheme b + Apocytochrome c  (mitochondrion)
   Genes: RHTO_02286 or RHTO_07696
   KEGG R02480; MetaNetX MNXR138510;MNXR139117
   Note: Included by getModelFromHomology

1501. (R)-Acetoin:NAD+ oxidoreductase, EC 1.1.1.303
   (R)-acetoin + NAD ⇌ H+ + NADH + diacetyl  (cytoplasm)
   Genes: RHTO_04102
   Rhea 22900; KEGG R02855;R02343; MetaNetX MNXR95419;MNXR107452
   Note: Included by getModelFromHomology

1502. Probable diacetyl reductase [(R)-acetoin forming] 2 (EC 1.1.1.303)
   NAD [nucleus] + (R)-acetoin [nucleus] ⇌ H+ [cytoplasm] + diacetyl [nucleus] + NADH [nucleus]
   Genes: RHTO_04102
   Rhea 22900; KEGG R02855;R02343; MetaNetX MNXR95419;MNXR107452
   Note: Included by getModelFromHomology

1503. Glutamyl-tRNA(Gln) amidotransferase subunit B, mitochondrial (Glu-AdT subunit B) (EC 6.3.5.-) (Cytochrome c oxidase assembly factor PET112)
   ATP + H2O + L-glutamyl-tRNA(Gln) + L-glutamine → ADP + 2 H+ + L-glutamate + phosphate + Gln-tRNA(Gln)  (mitochondrion)
   Genes: RHTO_01573
   KEGG R03905; MetaNetX MNXR100256;MNXR115648
   Note: Included by getModelFromHomology

1504. ADP-ribose pyrophosphatase (EC 3.6.1.13) (ADP-ribose diphosphatase) (ADP-ribose phosphohydrolase) (Adenosine diphosphoribose pyrophosphatase) (ADPR-PPase)
   H2O + ADP-ribose ⇌ AMP + 2 H+ + D-ribofuranose 5-phosphate  (cytoplasm)
   Genes: RHTO_02512
   KEGG R01054; MetaNetX MNXR106807
   Note: Included by getModelFromHomology

1505. Glucosidase 2 subunit alpha (EC 3.2.1.84) (Alpha-glucosidase II subunit alpha) (Glucosidase II subunit alpha) (Reversal of TOR2 lethality protein 2)
   H2O + G00171 ⇌ D-glucose + G00010  (endoplasmic reticulum)
   Genes: RHTO_06958
   KEGG R05980; MetaNetX MNXR109971
   Note: Included by getModelFromHomology

1506. Glucosidase 2 subunit alpha (EC 3.2.1.84) (Alpha-glucosidase II subunit alpha) (Glucosidase II subunit alpha) (Reversal of TOR2 lethality protein 2)
   H2O + G00010 ⇌ D-glucose + G00011  (endoplasmic reticulum)
   Genes: RHTO_06958
   KEGG R05981; MetaNetX MNXR109972
   Note: Included by getModelFromHomology

1507. Endoplasmic reticulum mannosyl-oligosaccharide 1,2-alpha-mannosidase (EC 3.2.1.113) (ER alpha-1,2-mannosidase) (Man(9)-alpha-mannosidase), EC 3.2.1.-
   4 H2O + G00011 ⇌ G00012 + 4 D-mannose  (endoplasmic reticulum)
   Genes: RHTO_00429
   KEGG R05982; MetaNetX MNXR109973
   Note: Included by getModelFromHomology

1508. alpha 1,2-mannosyloligosaccharide alpha-D-mannohydrolase, EC 3.2.1.-, 3.2.1.113
   H2O + G00011 ⇌ G10694 + D-mannose  (endoplasmic reticulum)
   Genes: RHTO_00429
   Note: Included by getModelFromHomology

1509. Probable metabolite transport protein YBR241C
   D-galactose [cytoplasm] ⇌ D-galactose [vacuole]
   Genes: RHTO_00074 or RHTO_00839
   Note: Included by getModelFromHomology

1510. Probable ATP-dependent permease
   cholesterol [endoplasmic reticulum] ⇌ cholesterol [endoplasmic reticulum membrane]
   Genes: RHTO_00266
   Note: Included by getModelFromHomology

1511. Putative aryl-alcohol dehydrogenase AAD3 (EC 1.1.1.-)
   NAD + 3-chlorobenzyl alcohol ⇌ H+ + NADH + 3-chlorobenzaldehyde  (cytoplasm)
   Genes: RHTO_03075 or RHTO_05962
   MetaNetX MNXR123071
   Note: Included by getModelFromHomology

1512. Putative aryl-alcohol dehydrogenase AAD3 (EC 1.1.1.-)
   NAD + 3-hydroxybenzyl alcohol ⇌ H+ + NADH + 3-hydroxybenzaldehyde  (cytoplasm)
   Genes: RHTO_03075 or RHTO_05962
   MetaNetX MNXR115733
   Note: Included by getModelFromHomology

1513. Putative aryl-alcohol dehydrogenase AAD3 (EC 1.1.1.-)
   NAD + 3-methylbenzyl alcohol ⇌ H+ + NADH + 3-methylbenzaldehyde  (cytoplasm)
   Genes: RHTO_03075 or RHTO_05962
   KEGG R05347; MetaNetX MNXR94914
   Note: Included by getModelFromHomology

1514. Putative aryl-alcohol dehydrogenase AAD3 (EC 1.1.1.-)
   NAD + 4-isopropylbenzyl alcohol ⇌ H+ + NADH + p-cumic aldehyde  (cytoplasm)
   Genes: RHTO_03075 or RHTO_05962
   KEGG R05232; MetaNetX MNXR109408
   Note: Included by getModelFromHomology

1515. Putative aryl-alcohol dehydrogenase AAD3 (EC 1.1.1.-)
   NAD + 4-methylbenzyl alcohol ⇌ H+ + NADH + 4-methylbenzaldehyde  (cytoplasm)
   Genes: RHTO_03075 or RHTO_05962
   KEGG R05282; MetaNetX MNXR95030
   Note: Included by getModelFromHomology

1516. Benzyl alcohol:NAD+ oxidoreductase, EC 1.1.1.-
   NAD + benzyl alcohol ⇌ H+ + NADH + benzaldehyde  (cytoplasm)
   Genes: RHTO_03075 or RHTO_05962
   KEGG R01763; MetaNetX MNXR96362
   Note: Included by getModelFromHomology

1517. Manganese-transporting ATPase 1 (EC 3.6.3.-)
   ATP [cytoplasm] + H2O [cytoplasm] + Mn(2+) [cytoplasm] ⇌ ADP [cytoplasm] + H+ [cytoplasm] + phosphate [cytoplasm] + Mn(2+) [endoplasmic reticulum]
   Genes: RHTO_07284
   Note: Included by getModelFromHomology

1518. superoxide:superoxide oxidoreductase, EC 1.15.1.1
   2 H+ + 2 superoxide ⇌ hydrogen peroxide + oxygen  (mitochondrion)
   Genes: RHTO_00206
   Rhea 20696; KEGG R00275; MetaNetX MNXR104498
   Note: Included by getModelFromHomology

1519. S-Adenosyl-L-methionine:histone-L-lysine N6-methyltransferase, EC 2.1.1.43
   S-adenosyl-L-methionine + L-lysine-[histone] ⇌ H+ + S-adenosyl-L-homocysteine + N6-methyl-L-lysine-[histone]  (nucleus)
   Genes: RHTO_03333 or RHTO_06808 or RHTO_07968
   Note: Included by getModelFromHomology

1520. Zinc transporter YKE4
   Zn(2+) [mitochondrion] ⇌ Zn(2+) [vacuole]
   Genes: RHTO_01536 or RHTO_06491
   Note: Included by getModelFromHomology

1521. NADH:ferricytochrome-b5 oxidoreductase, EC 1.6.2.2
   NADH + 2 Ferricytochrome b5 ⇌ H+ + NAD + 2 Ferrocytochrome b5  (endoplasmic reticulum)
   Genes: RHTO_06231 or RHTO_06455
   KEGG R00100; MetaNetX MNXR106388
   Note: Included by getModelFromHomology

1522. NADH-cytochrome b5 reductase 1 (EC 1.6.2.2) (Microsomal cytochrome b reductase) (P35)
   NADH + 2 Ferricytochrome b5 ⇌ H+ + NAD + 2 Ferrocytochrome b5  (mitochondrion)
   Genes: RHTO_06231 or RHTO_06455
   KEGG R00100; MetaNetX MNXR106388
   Note: Included by getModelFromHomology

1523. Glutathione S-transferase 1 (EC 2.5.1.18) (GST-I)
   RX + glutathione ⇌ HX + R-S-glutathione  (endoplasmic reticulum)
   Genes: RHTO_00450
   Rhea 16437; KEGG R03522; MetaNetX MNXR125877;MNXR132698
   Note: Included by getModelFromHomology

1524. threo-3-hydroxy-L-aspartate ammonia-lyase, EC 4.3.1.16
   Threo-3-hydroxy-L-aspartate ⇌ ammonium + oxaloacetate  (cytoplasm)
   Genes: RHTO_06004
   Rhea 12424; KEGG R05758; MetaNetX MNXR109814
   Note: Included by getModelFromHomology

1525. oxaloacetate transport
   H+ [cytoplasm] + oxaloacetate [cytoplasm] → H+ [mitochondrion] + oxaloacetate [mitochondrion]
   Genes: RHTO_00349
   Note: Included by getModelFromHomology

1526. oxaloacetate transport
   oxaloacetate [cytoplasm] ⇌ oxaloacetate [extracellular]
   Note: Modeling reaction required for intercellular transport, gene unknown

1527. oxaloacetate carboxy-lyase (pyruvate-forming), EC 4.1.3.17, 4.1.1.3
   H+ + oxaloacetate → CO2 + pyruvate  (cytoplasm)
   Genes: RHTO_03212
   Rhea 15641; KEGG R00217; MetaNetX MNXR102097
   Note: Included by getModelFromHomology

1528. Glutathione S-transferase omega-like 2 (EC 2.5.1.18) (Extracellular mutant protein 4) (Glutathione-dependent dehydroascorbate reductase) (EC 1.8.5.1)
   RX + glutathione ⇌ HX + R-S-glutathione  (peroxisome)
   Genes: RHTO_00710
   Rhea 16437; KEGG R03522; MetaNetX MNXR125877;MNXR132698
   Note: Included by getModelFromHomology

1529. Glutathione S-transferase omega-like 2 (EC 2.5.1.18) (Extracellular mutant protein 4) (Glutathione-dependent dehydroascorbate reductase) (EC 1.8.5.1)
   2 glutathione + dehydroascorbate ⇌ glutathione disulfide + ascorbate  (peroxisome)
   Genes: RHTO_00710
   Rhea 24424; KEGG R01108; MetaNetX MNXR138490;MNXR139025
   Note: Included by getModelFromHomology

1530. 4-nitrophenyl phosphate phosphohydrolase, EC 3.1.3.41
   H2O + 4-nitrophenyl phosphate ⇌ H+ + phosphate + 4-nitrophenol  (cytoplasm)
   Genes: RHTO_00841
   Rhea 21664; KEGG R03024; MetaNetX MNXR107896
   Note: Included by getModelFromHomology

1531. ATP:alpha-D-galactose 1-phosphotransferase
   ATP + alpha-D-Galactose → ADP + alpha-D-galactose 1-phosphate + H+  (cytoplasm)
   Genes: RHTO_05737
   Rhea 13553; KEGG R01092; MetaNetX MNXR99985
   Note: Included by getModelFromHomology

1532. 3-Hydroxy-2-methylpropanoyl-CoA hydrolase, EC 3.1.2.4
   H2O + 3-hydroxy-2-methylpropanoyl-CoA ⇌ CoA + H+ + 3-hydroxy-2-methylpropanoate  (mitochondrion)
   Genes: RHTO_06842
   Rhea 20888; KEGG R03352; MetaNetX MNXR108112
   Note: Included by getModelFromHomology

1533. Sodium transport ATPase 5 (EC 3.6.3.7)
   ATP [cytoplasm] + H2O [cytoplasm] + sodium [cytoplasm] → ADP [cytoplasm] + H+ [cytoplasm] + phosphate [cytoplasm] + sodium [extracellular]
   Genes: RHTO_03868
   Note: Included by getModelFromHomology

1534. Broad-range acid phosphatase DET1 (EC 3.1.3.-) (Decreased ergosterol transport protein 1)
   ATP [cytoplasm] + H2O [cytoplasm] + sterols [extracellular] ⇌ ADP [cytoplasm] + H+ [cytoplasm] + phosphate [cytoplasm] + sterols [cytoplasm]
   Genes: RHTO_00266 or RHTO_01377 or RHTO_04120
   Note: Included by getModelFromHomology

1535. ATP:D-Gluconate 6-phosphotransferase, EC 2.7.1.12
   ATP + D-gluconate → 6-phospho-D-gluconate + ADP + H+  (cytoplasm)
   Genes: RHTO_02661
   Rhea 19433; KEGG R01737; MetaNetX MNXR100390
   Note: Included by getModelFromHomology

1536. Calcium-transporting ATPase 2 (EC 3.6.3.8) (Vacuolar Ca(2+)-ATPase)
   H2O [vacuole] + Ca(2+) [cytoplasm] + ATP [vacuole] → H+ [vacuole] + phosphate [vacuole] + Ca(2+) [vacuole] + ADP [vacuole]
   Genes: RHTO_01994
   Note: Included by getModelFromHomology

1537. Calcium-transporting ATPase 2 (EC 3.6.3.8) (Vacuolar Ca(2+)-ATPase)
   H2O [cytoplasm] + Ca(2+) [cytoplasm] + ATP [vacuole] → H+ [vacuole] + phosphate [vacuole] + Ca(2+) [vacuole] + ADP [vacuole]
   Genes: RHTO_04826
   Note: Included by getModelFromHomology

1538. Dolichyl-diphosphooligosaccharide--protein glycosyltransferase subunit STT3 (Oligosaccharyl transferase subunit STT3) (EC 2.4.99.18)
   Protein asparagine + G00008 ⇌ H+ + Dolichyl diphosphate + G00009  (endoplasmic reticulum)
   Genes: RHTO_02269
   KEGG R05976; MetaNetX MNXR109968
   Note: Included by getModelFromHomology

1539. Alpha-1,3/1,6-mannosyltransferase ALG2 (EC 2.4.1.132) (EC 2.4.1.257) (Asparagine-linked glycosylation protein 2) (GDP-Man:Man(1)GlcNAc(2)-PP-Dol alpha-1,3-mannosyltransferase) (GDP-Man:Man(1)GlcNAc(2)-PP-dolichol mannosyltransferase) (GDP-Man:Man(2)GlcNAc(2)-PP-Dol alpha-1,6-mannosyltransferase)
   GDP-alpha-D-mannose + G00003 ⇌ H+ + GDP + G00004  (endoplasmic reticulum)
   Genes: RHTO_02687
   Note: Included by getModelFromHomology

1540. GDP-D-mannose:D-Man-alpha-(1->3)-D-Man-beta-(1->4)-D-GlcNAc-beta-(1->4)-D-GlcNAc-diphosphodolichol alpha-6-mannosyltransferase, EC 2.4.1.132, 2.4.1.257
   GDP-alpha-D-mannose + G00004 ⇌ H+ + GDP + G00005  (endoplasmic reticulum)
   Genes: RHTO_02687
   Note: Included by getModelFromHomology

1541. 2-O-(6-phospho-alpha-D-mannosyl)-D-glycerate 6-phosphomannohydrolase, EC 3.2.1.24
   H2O + 2-O-(6-phospho-alpha-D-mannosyl)-D-glycerate → D-mannose 6-phosphate + D-Glycerate  (vacuole)
   Genes: RHTO_00613
   KEGG R09645; MetaNetX MNXR101397;MNXR138579;MNXR142332
   Note: Included by getModelFromHomology

1542. Alpha-mannosidase (EC 3.2.1.24) (Alpha-D-mannoside mannohydrolase)
   H2O + alpha-D-mannoside → alpha-D-mannopyranose + non glycosylated sugar acceptor  (vacuole)
   Genes: RHTO_00613
   Note: Included by getModelFromHomology

1543. O3-acetyl-L-serine:hydrogen-sulfide 2-amino-2-carboxyethyltransferase; O3-acetyl-L-serine acetate-lyase (adding hydrogen sulfide), EC 2.5.1.47
   O-acetyl-L-serine + hydrogen sulfide ⇌ acetate + L-cysteine  (mitochondrion)
   Genes: RHTO_06139
   Rhea 14829; KEGG R00897; MetaNetX MNXR97007
   Note: Included by getModelFromHomology

1544. L-cysteine:sulfur-acceptor sulfurtransferase, EC 2.8.1.7
   (sulfur carrier)-H + L-cysteine ⇌ L-alanine + (sulfur carrier)-SH  (mitochondrion)
   Genes: RHTO_01735
   Note: Included by getModelFromHomology

1545. L-alanine transport
   L-alanine [mitochondrion] → L-alanine [cytoplasm]
   Note: Modeling reaction required for intercellular transport, gene unknown

1546. nitric oxide, NADPH2:oxygen oxidoreductase, EC 1.14.12.17
   NADH + 2 oxygen + 2 nitric oxide → H+ + NAD + 2 nitrate  (cytoplasm)
   Genes: RHTO_04872
   Rhea 19469; KEGG R05724; MetaNetX MNXR101996
   Note: Included by getModelFromHomology

1547. Flavohemoprotein (EC 1.14.12.17) (Flavohemoglobin) (Hemoglobin-like protein) (Nitric oxide dioxygenase) (NO oxygenase) (NOD)
   NADPH + 2 oxygen + 2 nitric oxide → H+ + NADP(+) + 2 nitrate  (cytoplasm)
   Genes: RHTO_04872
   Rhea 19465; KEGG R05725; MetaNetX MNXR101997
   Note: Included by getModelFromHomology

1548. Putative lipoate-protein ligase A (EC 6.3.1.20) (Altered inheritance rate of mitochondria protein 22)
   ATP + H+ + (R)-Lipoate → diphosphate + Lipoyl-AMP  (cytoplasm)
   Genes: RHTO_07201
   Rhea 12913; KEGG R07770; MetaNetX MNXR101081;MNXR138545
   Note: Included by getModelFromHomology

1549. [lipoyl-carrier protein]-L-lysine:lipoate ligase (AMP-forming), EC 6.3.1.20
   ATP + (R)-Lipoate + Apoprotein → AMP + diphosphate + Protein N6-(lipoyl)lysine  (cytoplasm)
   Genes: RHTO_07201
   KEGG R11143; MetaNetX MNXR114442
   Note: Included by getModelFromHomology

1550. Anion/proton exchange transporter GEF1 (CLC protein GEF1) (ClC-A) (ClC-Y1) (Voltage-gated chloride channel) [Cleaved into: GEF1 N-terminal; GEF1 C-terminal]
   chloride [Golgi] ⇌ chloride [cytoplasm]
   Genes: RHTO_05428
   Note: Included by getModelFromHomology

1551. nucleoside-triphosphate diphosphohydrolase, EC 3.6.1.9
   H2O + ribonucleoside 5'-triphosphate → diphosphate + H+ + ribonucleoside 5'-phosphate  (cytoplasm)
   Genes: RHTO_07202
   Note: Included by getModelFromHomology

1552. Inosine triphosphate pyrophosphatase (ITPase) (Inosine triphosphatase) (EC 3.6.1.9) (Hydroxylaminopurine sensitivity protein 1) (Non-canonical purine NTP pyrophosphatase) (Non-standard purine NTP pyrophosphatase) (Nucleoside-triphosphate diphosphatase) (Nucleoside-triphosphate pyrophosphatase) (NTPase)
   H2O + 2'-deoxyribonucleoside 5'-triphosphate ⇌ diphosphate + H+ + 2'-deoxyribonucleoside 5'-phosphate  (cytoplasm)
   Genes: RHTO_07202
   Rhea 44644; MetaNetX MNXR128220
   Note: Included by getModelFromHomology

1553. diphthine:ammonia ligase (AMP-forming), EC 6.3.1.14
   ammonium + ATP + Peptide diphthine → AMP + diphosphate + H+ + Peptide diphthamide  (cytoplasm)
   Genes: RHTO_03687
   KEGG R03613; MetaNetX MNXR108295
   Note: Included by getModelFromHomology

1554. ATP:D-fructose-6-phosphate 2-phosphotransferase, EC 2.7.1.105, 3.1.3.46
   ATP + beta-D-Fructose 6-phosphate → ADP + beta-D-fructose 2,6-bisphosphate + H+  (cytoplasm)
   Genes: RHTO_00056
   Rhea 15653; KEGG R02732; MetaNetX MNXR102508
   Note: Included by getModelFromHomology

1555. alpha-D-Glucose 6-phosphate ketol-isomerase, EC 5.1.3.15
   alpha-D-Glucose 6-phosphate ⇌ beta-D-Glucose 6-phosphate  (cytoplasm)
   Genes: RHTO_02621
   Rhea 16249; KEGG R02739; MetaNetX MNXR99909;MNXR99911
   Note: Included by getModelFromHomology

1556. D-Glyceraldehyde:NAD+ oxidoreductase, EC 1.2.1.3
   D-glyceraldehyde + H2O + NAD ⇌ 2 H+ + NADH + D-Glycerate  (cytoplasm)
   Genes: RHTO0S_21e01882g
   Rhea 30783; KEGG R01752; MetaNetX MNXR100310;MNXR141907
   Note: Included by getModelFromHomology

1557. Indole-3-acetaldehyde:NAD+ oxidoreductase, EC 1.2.1.3
   H2O + indol-3-ylacetaldehyde + NAD → 2 H+ + indole-3-acetate + NADH  (cytoplasm)
   Genes: RHTO0S_21e01882g
   Rhea 30867; KEGG R02678; MetaNetX MNXR95744
   Note: Included by getModelFromHomology

1558. indole-3-acetate transport
   indole-3-acetate [cytoplasm] ⇌ indole-3-acetate [mitochondrion]
   Note: Modeling reaction required for intercellular transport, gene unknown

1559. 2-Propyn-1-al:NAD+ oxidoreductase, EC 1.2.1.3
   H2O + NAD + 2-Propynal ⇌ 2 H+ + NADH + Propynoate  (cytoplasm)
   Genes: RHTO0S_21e01882g
   Rhea 30879; KEGG R02940; MetaNetX MNXR107839
   Note: Included by getModelFromHomology

1560. D-Glucuronolactone:NAD+ oxidoreductase, EC 1.2.1.3
   2 H2O + NAD + D-Glucuronolactone ⇌ 3 H+ + NADH + D-Glucarate  (cytoplasm)
   Genes: RHTO0S_21e01882g
   Rhea 30883; KEGG R02957; MetaNetX MNXR95753
   Note: Included by getModelFromHomology

1561. 4-Trimethylammoniobutanal:NAD+ 1-oxidoreductase; 4-Trimethylammoniobutanal:NAD+ oxidoreductase, EC 1.2.1.3
   H2O + NAD + 4-Trimethylammoniobutanal ⇌ H+ + NADH + 4-Trimethylammoniobutanoate  (cytoplasm)
   Genes: RHTO0S_21e01882g
   Rhea 17985; KEGG R03283; MetaNetX MNXR108074
   Note: Included by getModelFromHomology

1562. (S)-Methylmalonate semialdehyde:NAD+ oxidoreductase, EC 1.2.1.3
   H2O + NAD + (S)-Methylmalonate semialdehyde ⇌ 2 H+ + NADH + Methylmalonate  (cytoplasm)
   Genes: RHTO0S_21e01882g
   Rhea 31043; KEGG R03869; MetaNetX MNXR95762;MNXR105358
   Note: Included by getModelFromHomology

1563. Imidazole acetaldehyde:NAD+ oxidoreductase, EC 1.2.1.3
   H2O + NAD + Imidazole-4-acetaldehyde ⇌ H+ + NADH + Imidazole-4-acetate  (cytoplasm)
   Genes: RHTO0S_21e01882g
   Rhea 31059; KEGG R04065; MetaNetX MNXR95745
   Note: Included by getModelFromHomology

1564. 3alpha,7alpha-Dihydroxy-5beta-cholestan-26-al:NAD+ oxidoreductase, EC 1.2.1.3
   H2O + NAD + 3alpha,7alpha-Dihydroxy-5beta-cholestan-26-al ⇌ 2 H+ + NADH + 3alpha,7alpha-Dihydroxy-5beta-cholestanate  (cytoplasm)
   Genes: RHTO0S_21e01882g
   KEGG R04506; MetaNetX MNXR108934
   Note: Included by getModelFromHomology

1565. 5-Hydroxyindoleacetaldehyde:NAD+ oxidoreductase, EC 1.2.1.3
   H2O + NAD + 5-Hydroxyindoleacetaldehyde ⇌ H+ + NADH + 5-Hydroxyindoleacetate  (cytoplasm)
   Genes: RHTO0S_21e01882g
   Rhea 31215; KEGG R04903; MetaNetX MNXR109205
   Note: Included by getModelFromHomology

1566. N4-Acetylaminobutanal:NAD+ oxidoreductase, EC 1.2.1.3
   H2O + NAD + N4-Acetylaminobutanal ⇌ 2 H+ + NADH + 4-Acetamidobutanoate  (cytoplasm)
   Genes: RHTO0S_21e01882g
   Rhea 31231; KEGG R05050; MetaNetX MNXR101805
   Note: Included by getModelFromHomology

1567. Fatty aldehyde dehydrogenase HFD1 (EC 1.2.1.3)
   H2O + trans-3-Chloroallyl aldehyde ⇌ 2 H+ + trans-3-Chloroacrylic acid  (cytoplasm)
   Genes: RHTO0S_21e01882g
   KEGG R05237; MetaNetX MNXR109413
   Note: Included by getModelFromHomology

1568. Fatty aldehyde dehydrogenase HFD1 (EC 1.2.1.3)
   H2O + cis-3-Chloroallyl aldehyde ⇌ 2 H+ + cis-3-Chloroacrylic acid  (cytoplasm)
   Genes: RHTO0S_21e01882g
   KEGG R05238; MetaNetX MNXR109414
   Note: Included by getModelFromHomology

1569. Chloroacetaldehyde:NAD+ oxidoreductase, EC 1.2.1.3
   H2O + NAD + Chloroacetaldehyde ⇌ H+ + NADH + Chloroacetic acid  (cytoplasm)
   Genes: RHTO0S_21e01882g
   Rhea 30047; KEGG R05286; MetaNetX MNXR109457
   Note: Included by getModelFromHomology

1570. Aldehyde:NAD+ oxidoreductase, EC 1.2.1.3
   H2O + NAD + Perillyl aldehyde ⇌ H+ + NADH + Perillic acid  (cytoplasm)
   Genes: RHTO0S_21e01882g
   Rhea 31299; KEGG R06366; MetaNetX MNXR110183
   Note: Included by getModelFromHomology

1571. farnesal:NAD+ oxidoreductase, EC 1.2.1.3
   H2O + NAD + 2-trans,6-trans-Farnesal ⇌ H+ + NADH + Farnesoic acid  (cytoplasm)
   Genes: RHTO0S_21e01882g
   Rhea 24216; KEGG R08146; MetaNetX MNXR111724
   Note: Included by getModelFromHomology

1572. Probable phospholipid-transporting ATPase DNF3 (EC 3.6.3.1) (Aminophospholipid translocase) (APT) (Phospholipid translocase) (PLT)
   H2O [endoplasmic reticulum membrane] + ATP [endoplasmic reticulum membrane] + phospholipid [endoplasmic reticulum membrane] → H+ [endoplasmic reticulum membrane] + phosphate [endoplasmic reticulum membrane] + phospholipid [Golgi membrane] + ADP [endoplasmic reticulum membrane]
   Genes: RHTO_03050 or RHTO_05083
   Note: Included by getModelFromHomology

1573. Glycolate:NAD+ oxidoreductase, EC 1.1.1.26
   NAD + glycolate ⇌ glyoxylate + H+ + NADH  (cytoplasm)
   Genes: RHTO_05831
   Rhea 18229; KEGG R00717; MetaNetX MNXR100331
   Note: Included by getModelFromHomology

1574. glyoxylate transport
   glyoxylate [cytoplasm] ⇌ glyoxylate [extracellular]
   Note: Modeling reaction required for intercellular transport, gene unknown

1575. glyoxylate transport
   glyoxylate [cytoplasm] ⇌ glyoxylate [peroxisome]
   Note: Modeling reaction required for intercellular transport, gene unknown

1576. sucrose glucohydrolase, EC 3.2.1.10
   H2O + sucrose ⇌ D-fructose + D-glucose  (cytoplasm)
   Genes: RHTO_00229
   KEGG R00801;R06087; MetaNetX MNXR138841;MNXR141046
   Note: Included by getModelFromHomology

1577. Probable metabolite transport protein YBR241C
   D-fructose [cytoplasm] ⇌ D-fructose [vacuole]
   Genes: RHTO_00074 or RHTO_00839
   Note: Included by getModelFromHomology

1578. glucose transport, vacuolar
   D-glucose [cytoplasm] ⇌ D-glucose [vacuole]
   Genes: RHTO_00074 or RHTO_00839
   MetaNetX MNXR137960;MNXR138465
   Note: Included by getModelFromHomology

1579. Isomaltose 6-alpha-D-glucanohydrolase, EC 3.2.1.10
   H2O + Isomaltose ⇌ D-glucose + alpha-D-Glucose  (cytoplasm)
   Genes: RHTO_00229
   KEGG R01718; MetaNetX MNXR107140
   Note: Included by getModelFromHomology

1580. Dextrin 6-alpha-D-glucanohydrolase, EC 3.2.1.10
   2 H2O + Dextrin ⇌ 2 D-glucose  (cytoplasm)
   Genes: RHTO_00229
   KEGG R01790;R06199;R01791; MetaNetX MNXR101624;MNXR107171;MNXR110064;MNXR132652;MNXR136140
   Note: Included by getModelFromHomology

1581. Oligo-1,6-glucosidase IMA2 (EC 3.2.1.10) (Alpha-glucosidase) (Isomaltase 2)
   H2O + Starch ⇌ 2 alpha-D-Glucose  (cytoplasm)
   Genes: RHTO_00229
   KEGG R01790;R06199;R01791; MetaNetX MNXR107171;MNXR110064;MNXR132652
   Note: Included by getModelFromHomology

1582. Iron sulfur cluster assembly protein 2, mitochondrial (Iron sulfur cluster scaffold protein 2)
   S-sulfanyl-[L-cysteine desulfurase] + [disordered-form [Fe-S] cluster scaffold protein] → S-sulfanyl-[cysteine desulfurase]-[disordered-form scaffold protein] complex  (mitochondrion)
   Genes: RHTO_06850
   Note: Included by getModelFromHomology

1583. thiosulfate:cyanide sulfurtranserase, EC 2.8.1.1, 2.8.1.-
   hydrogen cyanide + thiosulfate ⇌ H+ + sulphite + thiocyanate  (mitochondrion)
   Genes: RHTO_05136 or RHTO_06458
   Rhea 16881; KEGG R01931; MetaNetX MNXR138187
   Note: Included by getModelFromHomology

1584. Magnesium transporter MRS2, mitochondrial (RNA-splicing protein MRS2)
   Mg(2+) [cytoplasm] ⇌ Mg(2+) [mitochondrion]
   Genes: RHTO_01650 or RHTO_02485
   Note: Included by getModelFromHomology

1585. Polyphosphate phosphohydrolase, EC 3.6.1.10, 3.6.1.-, 3.6.1.11
   H2O + polyphosphate ⇌ H+ + 2 phosphate  (cytoplasm)
   Genes: RHTO_07023
   Rhea 21528;22452; KEGG R03042; MetaNetX MNXR107906;MNXR126084;MNXR126125
   Note: Included by getModelFromHomology

1586. Copper-transporting ATPase (EC 3.6.3.54) (Cu(2+)-ATPase)
   ATP [cytoplasm] + H2O [cytoplasm] + Cu2(+) [cytoplasm] → ADP [cytoplasm] + H+ [cytoplasm] + phosphate [cytoplasm] + Cu2(+) [Golgi]
   Genes: RHTO_02966
   Note: Included by getModelFromHomology

1587. Iron-sulfur clusters transporter ATM1, mitochondrial
   ATP [mitochondrion] + H2O [mitochondrion] + porphyrin [mitochondrion] ⇌ ADP [mitochondrion] + H+ [mitochondrion] + phosphate [mitochondrion] + porphyrin [cytoplasm]
   Genes: RHTO_02395
   Note: Included by getModelFromHomology

1588. fatty acyl-CoA transport via ABC system (C18:3)
   linolenoyl-CoA [cytoplasm] + ATP [cytoplasm] + H2O [cytoplasm] → linolenoyl-CoA [peroxisome] + ADP [cytoplasm] + H+ [cytoplasm] + phosphate [cytoplasm]

1589. fatty-acid--CoA ligase (linoleate), peroxisome
   linoleate + ATP + CoA → linoleoyl-CoA + AMP + diphosphate  (peroxisome)
   Genes: RHTO_04941 or RHTO_04957
   Rhea 33651; MetaNetX MNXR99175;MNXR101075

1590. fatty-acid--CoA ligase (linolenate), peroxisome
   linolenate + ATP + CoA → linolenoyl-CoA + AMP + diphosphate  (peroxisome)
   Genes: RHTO_04941 or RHTO_04957
   Rhea 44936; MetaNetX MNXR99178

1591. lysoPC acyltransferase (1-18:0, 2-18:2), mitochondrial membrane
   linoleoyl-CoA + 1-acylglycerophosphocholine (18:0) → phosphatidylcholine (1-18:0, 2-18:2) + CoA  (mitochondrial membrane)

1592. lysoPC acyltransferase (1-18:0, 2-18:3), mitochondrial membrane
   linolenoyl-CoA + 1-acylglycerophosphocholine (18:0) → phosphatidylcholine (1-18:0, 2-18:3) + CoA  (mitochondrial membrane)

1593. 1-phosphatidyl-1D-myo-inositol 4,5-bisphosphate (1-16:0, 2-18:1) transport, cytoplasm-endoplasmic reticulum membrane
   1-phosphatidyl-1D-myo-inositol 4,5-bisphosphate (1-16:0, 2-18:1) [cytoplasm] ⇌ 1-phosphatidyl-1D-myo-inositol 4,5-bisphosphate (1-16:0, 2-18:1) [endoplasmic reticulum membrane]

1594. 1-phosphatidyl-1D-myo-inositol 4,5-bisphosphate (1-16:0, 2-18:2) transport, cytoplasm-endoplasmic reticulum membrane
   1-phosphatidyl-1D-myo-inositol 4,5-bisphosphate (1-16:0, 2-18:2) [cytoplasm] ⇌ 1-phosphatidyl-1D-myo-inositol 4,5-bisphosphate (1-16:0, 2-18:2) [endoplasmic reticulum membrane]

1595. 1-phosphatidyl-1D-myo-inositol 4,5-bisphosphate (1-16:0, 2-18:3) transport, cytoplasm-endoplasmic reticulum membrane
   1-phosphatidyl-1D-myo-inositol 4,5-bisphosphate (1-16:0, 2-18:3) [cytoplasm] ⇌ 1-phosphatidyl-1D-myo-inositol 4,5-bisphosphate (1-16:0, 2-18:3) [endoplasmic reticulum membrane]

1596. 1-phosphatidyl-1D-myo-inositol 4,5-bisphosphate (1-18:0, 2-18:1) transport, cytoplasm-endoplasmic reticulum membrane
   1-phosphatidyl-1D-myo-inositol 4,5-bisphosphate (1-18:0, 2-18:1) [cytoplasm] ⇌ 1-phosphatidyl-1D-myo-inositol 4,5-bisphosphate (1-18:0, 2-18:1) [endoplasmic reticulum membrane]

1597. 1-phosphatidyl-1D-myo-inositol 4,5-bisphosphate (1-18:0, 2-18:2) transport, cytoplasm-endoplasmic reticulum membrane
   1-phosphatidyl-1D-myo-inositol 4,5-bisphosphate (1-18:0, 2-18:2) [cytoplasm] ⇌ 1-phosphatidyl-1D-myo-inositol 4,5-bisphosphate (1-18:0, 2-18:2) [endoplasmic reticulum membrane]

1598. 1-phosphatidyl-1D-myo-inositol 4,5-bisphosphate (1-18:0, 2-18:3) transport, cytoplasm-endoplasmic reticulum membrane
   1-phosphatidyl-1D-myo-inositol 4,5-bisphosphate (1-18:0, 2-18:3) [cytoplasm] ⇌ 1-phosphatidyl-1D-myo-inositol 4,5-bisphosphate (1-18:0, 2-18:3) [endoplasmic reticulum membrane]

1599. linoleate [cytoplasmcell envelope] SLIME rxn
   linoleate → 0.28044 C18:2 chain + 0.28145 fatty acid backbone  (cytoplasm)

1600. linolenate [cytoplasmcell envelope] SLIME rxn
   linolenate → 0.27843 C18:3 chain + 0.27944 fatty acid backbone  (cytoplasm)

1601. 1-monoglyceride (16:0) [endoplasmic reticulum membrane] SLIME rxn
   1-monoglyceride (16:0) [endoplasmic reticulum membrane] → 0.3305 1-monoglyceride backbone [lipid particle] + 0.25642 C16:0 chain [cytoplasm]

1602. 1-monoglyceride (18:0) [endoplasmic reticulum membrane] SLIME rxn
   1-monoglyceride (18:0) [endoplasmic reticulum membrane] → 0.35856 1-monoglyceride backbone [lipid particle] + 0.28448 C18:0 chain [cytoplasm]

1603. D-ribulokinase, EC 2.7.1.16, 2.7.1.47
   ATP + D-ribulose → ADP + D-ribulose 5-phosphate + H+  (cytoplasm)
   Genes: RHTO_00950

1604. putrescine excretion
   putrescine [cytoplasm] → putrescine [extracellular]
   Genes: RHTO_05974
   Note: Identified from homology, manual curation Closed in the default model.

1605. putrescine transport
   H+ [cytoplasm] + putrescine [extracellular] ⇌ H+ [extracellular] + putrescine [cytoplasm]
   Genes: RHTO_00516 or RHTO_02184 or RHTO_06157 or RHTO_07644
   Note: Included by getModelFromHomology

1606. putrescine transport
   H+ [vacuole] + putrescine [cytoplasm] ⇌ H+ [cytoplasm] + putrescine [vacuole]
   Genes: RHTO_00516 or RHTO_02184 or RHTO_06157 or RHTO_07644
   Note: Included by getModelFromHomology